AGORA2 Helicobacter pylori GAM100Ai: Urea cycle
Organism: Helicobacter pylori GAM100Ai
5 reactions and 8 genes.
Reactions are grouped by the subsystem they have in other AGORA2 strains.

1. Arginase, EC 3.5.3.1
   L-arginine + H2O → Ornithine + Urea  (cytoplasm)
   Genes: WP_001918872.1 or HMPREF1391_RS09995

2. Glycine Amidinotransferase, Cytosolic, EC 2.1.4.1
   L-arginine + Glycine ⇌ guanidinoacetic acid + Ornithine  (cytoplasm)
   Genes: HMPREF1391_RS03885 or WP_001917959.1

3. Ornithine Decarboxylase, EC 4.1.1.17
   H+ + Ornithine → CO2 + Putrescine  (cytoplasm)
   Genes: WP_002206434.1 or HMPREF1391_RS08120

4. Spermidine Synthase, EC 2.5.1.16
   S-Adenosylmethioninamine + Putrescine → 5-Methylthioadenosine + H+ + Spermidine  (cytoplasm)
   Genes: WP_025449331.1 or HMPREF1391_RS04460

5. L-Glutamate 5-Semialdehyde Dehydratase (Spontaneous)
   L-Glutamate 5-semialdehyde → 1-Pyrroline-5-carboxylate + H2O + H+  (cytoplasm)